Cardiolipin Biosynthesis CL(i-12:0/i-21:0/a-25:0/i-13:0) (SMP0054068, PW054976)

Organism: Homo sapiens
Category: Disease

Summary:
Cardiolipin (CL) is an important component of the inner mitochondrial membrane where it constitutes about 20% of the total lipid composition. It is essential for the optimal function of numerous enzymes that are involved in mitochondrial energy metabolism. (Wikipedia) Cardiolipin biosynthesis occurs mainly in the mitochondria, but there also exists an alternative synthesis route for CDP-diacylglycerol that takes place in the endoplasmic reticulum. This second route may supplement this pathway. All membrane-localized enzymes are coloured dark green in the image. First, dihydroxyacetone phosphate (or glycerone phosphate) from glycolysis is used by the cytosolic enzyme glycerol-3-phosphate dehydrogenase [NAD(+)] to synthesize sn-glycerol 3-phosphate. Second, the mitochondrial outer membrane enzyme glycerol-3-phosphate acyltransferase esterifies an acyl-group to the sn-1 position of sn-glycerol 3-phosphate to form 1-acyl-sn-glycerol 3-phosphate (lysophosphatidic acid or LPA). Third, the enzyme 1-acyl-sn-glycerol-3-phosphate acyltransferase converts LPA into phosphatidic acid (PA or 1,2-diacyl-sn-glycerol 3-phosphate) by esterifying an acyl-group to the sn-2 position of the glycerol backbone. PA is then transferred to the inner mitochondrial membrane to continue cardiolipin synthesis. Fourth, magnesium-dependent phosphatidate cytidylyltransferase catalyzes the conversion of PA into CDP-diacylglycerol. Fifth, CDP-diacylglycerol--glycerol-3-phosphate 3-phosphatidyltransferase synthesizes phosphatidylglycerophosphate (PGP). Sixth, phosphatidylglycerophosphatase and protein-tyrosine phosphatase dephosphorylates PGP to form phosphatidylglycerol (PG). Last, cardiolipin synthase catalyzes the synthesis of cardiolipin by transferring a phosphatidyl group from a second CDP-diacylglycerol to PG. It requires a divalent metal cation cofactor. Newly synthesized cardiolipins undergo remodeling, a process carried out by the enzyme tafazzin. A mutated tafazzin gene disrupts this post-synthetic remodeling and causes Barth syndrome (BTHS), an X-linked human disease (PMID: 16973164). BTHS patients seem to lack acyl specificity and consequently, many potential cardiolipin species can exist (PMID: 16226238).

Reactions:
1. NADH + Dihydroxyacetone phosphate + Hydrogen Ion => NAD + Glycerol 3-phosphate; catalyst: Glycerol-3-phosphate dehydrogenase [NAD(+)], cytoplasmic (GPD1)
2. Isododecanoyl-CoA + Glycerol 3-phosphate => Coenzyme A + LPA(i-12:0/0:0); catalyst: Glycerol-3-phosphate acyltransferase 1, mitochondrial (GPAM)
3. LPA(i-12:0/0:0) + Isoheneicosanoyl-CoA => Coenzyme A + PA(i-12:0/i-21:0); catalyst: 1-acyl-sn-glycerol-3-phosphate acyltransferase epsilon (AGPAT5)
4. Cytidine triphosphate + PA(i-12:0/i-21:0) => CDP-DG(i-12:0/i-21:0) + Pyrophosphate; catalyst: Phosphatidate cytidylyltransferase 2 (CDS2); EC 2.7.7.41
5. CDP-DG(i-12:0/i-21:0) + Glycerol 3-phosphate => Cytidine monophosphate + PGP(i-12:0/i-21:0); catalyst: CDP-diacylglycerol--glycerol-3-phosphate 3-phosphatidyltransferase, mitochondrial (PGS1); EC 2.7.8.5
6. Water + PGP(i-12:0/i-21:0) => Phosphate + PG(i-12:0/i-21:0); catalyst: Phosphatidylglycerophosphatase and protein-tyrosine phosphatase 1 (PTPMT1)
7. CDP-DG(a-25:0/i-13:0) + PG(i-12:0/i-21:0) => Cytidine monophosphate + CL(i-12:0/i-21:0/a-25:0/i-13:0); catalyst: Cardiolipin synthase (CRLS1)

Linked pathways:
Glycolysis via Dihydroxyacetone phosphate

Proteins:
Phosphatidate cytidylyltransferase 2 (CDS2, O95674); Cardiolipin synthase (CRLS1, Q9UJA2); CDP-diacylglycerol--glycerol-3-phosphate 3-phosphatidyltransferase, mitochondrial (PGS1, Q32NB8); Glycerol-3-phosphate acyltransferase 1, mitochondrial (GPAM, Q9HCL2); Glycerol-3-phosphate dehydrogenase [NAD(+)], cytoplasmic (GPD1, P21695); Phosphatidylglycerophosphatase and protein-tyrosine phosphatase 1 (PTPMT1, Q8WUK0); 1-acyl-sn-glycerol-3-phosphate acyltransferase epsilon (AGPAT5, Q9NUQ2)

Metabolites:
CDP-DG(a-25:0/i-13:0); CDP-DG(i-12:0/i-21:0); CL(i-12:0/i-21:0/a-25:0/i-13:0); Coenzyme A; Cytidine monophosphate; Cytidine triphosphate; Dihydroxyacetone phosphate; Glycerol 3-phosphate; Hydrogen Ion; Isododecanoyl-CoA; Isoheneicosanoyl-CoA; LPA(i-12:0/0:0); NAD; NADH; PA(i-12:0/i-21:0); PG(i-12:0/i-21:0); PGP(i-12:0/i-21:0); Phosphate; Pyrophosphate; Water

References:
PMID 16678169, PMID 21173190, PMID 22409430, PMID 18238778, PMID 16460752, PMID 24549054, PMID 7772607, PMID 14702039, PMID 17974005